Pathway: Nitrogen cycle - Malaciobacter molluscorum
KEGG pathway amol01310
Organism: Malaciobacter molluscorum (Prokaryotes > Bacteria > Campylobacterota > Malaciobacter)
The steps and any description are KEGG's general ones. This genome's genes are matched to them by orthology.
Class: Pathway map

## Dissimilatory nitrate reduction, nitrate => ammonia (module M00530, partly present)
1) Nitrate => Nitrite. Nitrite + Acceptor + H2O <=> Nitrate + Reduced acceptor (R00798, EC 1.7.99.-). Catalysed by nitrate reductase (cytochrome): napA (AMOL_0408); nitrate reductase (cytochrome), electron transfer subunit: napB (AMOL_0405). Alternatively: 2 Ferrocytochrome + Nitrate <=> 2 Ferricytochrome + Nitrite + H2O (R03071, EC 1.9.6.1). Catalysed by nitrate reductase (cytochrome): napA.
2) Nitrite => Ammonia. Reaction R00787 or R05712. No gene is listed for this step.

## Further reactions
  Nitrogen => Ammonia. 16 ATP + Nitrogen + 8 Reduced ferredoxin + 8 H+ + 16 H2O <=> 16 Orthophosphate + 16 ADP + 8 Oxidized ferredoxin + 2 Ammonia + Hydrogen (R05185, EC 1.18.6.1). Catalysed by nitrogenase molybdenum-iron protein alpha chain: nifD (AMOL_2246); nitrogenase iron protein NifH: nifH (AMOL_2248); nitrogenase molybdenum-iron protein beta chain: nifK (AMOL_2245).
  Hydroxylamine => Nitrite. Hydroxylamine + H2O + 4 Ferricytochrome c <=> Nitrite + 4 Ferrocytochrome c + 5 H+ (R10164, EC 1.7.2.6). Catalysed by hydroxylamine dehydrogenase: AMOL_1575.

## Modules complete in this genome
  Nitrogen fixation, nitrogen => ammonia (M00175)
